# Cardiolipin Biosynthesis CL(8:0/18:2(9Z,11Z)/20:0/i-22:0) (SMP0241860)

Organism: Homo sapiens
Category: Metabolite Pathway / Metabolic

## Description
Cardiolipin (CL) is an important component of the inner mitochondrial membrane where it constitutes about 20% of the total lipid composition. It is essential for the optimal function of numerous enzymes that are involved in mitochondrial energy metabolism (Wikipedia). Cardiolipin biosynthesis occurs mainly in the mitochondria, but there also exists an alternative synthesis route for CDP-diacylglycerol that takes place in the endoplasmic reticulum. This second route may supplement this pathway. All membrane-localized enzymes are coloured dark green in the image. First, dihydroxyacetone phosphate (or glycerone phosphate) from glycolysis is used by the cytosolic enzyme glycerol-3-phosphate dehydrogenase [NAD(+)] to synthesize sn-glycerol 3-phosphate. Second, the mitochondrial outer membrane enzyme glycerol-3-phosphate acyltransferase esterifies an acyl-group to the sn-1 position of sn-glycerol 3-phosphate to form 1-acyl-sn-glycerol 3-phosphate (lysophosphatidic acid or LPA). Third, the enzyme 1-acyl-sn-glycerol-3-phosphate acyltransferase converts LPA into phosphatidic acid (PA or 1,2-diacyl-sn-glycerol 3-phosphate) by esterifying an acyl-group to the sn-2 position of the glycerol backbone. PA is then transferred to the inner mitochondrial membrane to continue cardiolipin synthesis. Fourth, magnesium-dependent phosphatidate cytidylyltransferase catalyzes the conversion of PA into CDP-diacylglycerol. Fifth, CDP-diacylglycerol--glycerol-3-phosphate 3-phosphatidyltransferase synthesizes phosphatidylglycerophosphate (PGP). Sixth, phosphatidylglycerophosphatase and protein-tyrosine phosphatase dephosphorylates PGP to form phosphatidylglycerol (PG). Last, cardiolipin synthase catalyzes the synthesis of cardiolipin by transferring a phosphatidyl group from a second CDP-diacylglycerol to PG. It requires a divalent metal cation cofactor.

## Reactions among these elements
1. Dihydroxyacetone phosphate + NADH => Glycerol 3-phosphate + NAD; catalyst: Glycerol-3-phosphate dehydrogenase [NAD(+)], cytoplasmic (GPD1)
2. Octanoyl-CoA + Glycerol 3-phosphate => Coenzyme A + LysoPA(8:0/0:0); catalyst: Glycerol-3-phosphate acyltransferase (GPAM)

## Proteins
Glycerol-3-phosphate dehydrogenase [NAD(+)], cytoplasmic (GPD1, P21695); 1-Acyl-sn-glycerol-3-phosphate acyltransferase epsilon (AGPAT5, Q9NUQ2); Phosphatidate cytidylyltransferase 2 (CDS2, O95674); CDP-diacylglycerol--glycerol-3-phosphate 3-phosphatidyltransferase, mitochondrial (PGS1, Q32NB8); Phosphatidylglycerophosphatase and protein-tyrosine phosphatase 1 (PTPMT1, Q8WUK0); Cardiolipin synthase (CRLS1, Q9UJA2); Glycerol-3-phosphate acyltransferase

## Genes in the diagram
GPAM

## Metabolites
(9Z,11Z)-Octadecadienoyl-CoA; Coenzyme A; Cytidine monophosphate; Cytidine triphosphate; Dihydroxyacetone phosphate; Glycerol 3-phosphate; Hydrogen Ion; LysoPA(8:0/0:0); NAD; NADH; Octanoyl-CoA; PG(16:0/16:0); Phosphate; Pyrophosphate; Water

## References
PMID 16678169, PMID 21173190, PMID 22409430, PMID 18238778, PMID 16460752, PMID 24549054, PMID 7772607, PMID 14702039, PMID 17974005